One subsystem of 1354301.0 (lanl/friendlyNets), a genome-scale metabolic model of Clostridium sp. BL8: 3 reactions and 7 genes.
The model file names no subsystems; reactions are grouped by the subsystem or pathway that their identifiers have in BiGG, VMH, KEGG or MetaCyc, so a group may be only a fragment of its pathway.

1. UDP-N-acetylmuramate:L-alanine ligase (ADP-forming), EC 6.3.2.8
   UDP-MurNAc + ATP + L-Alanine -> UDP-N-acetylmuramoyl-L-alanine + ADP + Phosphate + H+  (cytosol)
   Genes: EQB89636.1 or EQB88781.1

2. UDP-N-acetylmuramoyl-L-alanine:D-glutamate ligase(ADP-forming), EC 6.3.2.9
   D-Glutamate + ATP + UDP-N-acetylmuramoyl-L-alanine -> ADP + Phosphate + H+ + UDP-N-acetylmuramoyl-L-alanyl-D-glutamate  (cytosol)
   Genes: EQB88425.1 or EQB88424.1 or EQB88423.1

3. glutamate racemase, EC 5.1.1.3
   L-Glutamate <-> D-Glutamate  (cytosol)
   Genes: EQB85952.1 or EQB85951.1

Genes: EQB89636.1, EQB88781.1, EQB88425.1, EQB88424.1, EQB88423.1, EQB85952.1, EQB85951.1

Subsystem: D-Glutamine and D-glutamate metabolism